Reactions with no subsystem in an organism or community that the file does not name (part 3 of 15)
Subsystem of pairedModel_5D01_Kbase.sbml_C1R06_Kbase (ashi198/FBA_analysis), a genome-scale metabolic model of an organism or community that the file does not name. It holds 2143 reactions.

- 2 Oxoglutarate + GABA <-> L Glutamate + 4 Oxobutanoate in the cytosol_0. 4 aminobutanoate 2 oxoglutarate aminotransferase, no gene assigned. PROTEIN_ASSOCIATION:5D01.fsa_assembly.RAST.CDS.3775
- L Cysteine + 2 Oxoglutarate <-> L Glutamate + Mercaptopyruvate in the cytosol_0. L Cysteine 2 oxoglutarate aminotransferase, no gene assigned. PROTEIN_ASSOCIATION:(5D01.fsa_assembly.RAST.CDS.2171 or 5D01.fsa_assembly.RAST.CDS.4226 or 5D01.fsa_assembly.RAST.CDS.674 or 5D01.fsa_assembly.RAST.CDS.115 or 5D01.fsa_assembly.RAST.CDS.3644 or 5D01.fsa_assembly.RAST.CDS.1322 or 5D01.fsa_assembly.RAST.CDS.487)
- 2 Oxoglutarate + L 2 Aminoadipate <-> L Glutamate + 2 Oxoadipate in the cytosol_0. L 2 aminoadipate 2 oxoglutarate aminotransferase, no gene assigned. PROTEIN_ASSOCIATION:5D01.fsa_assembly.RAST.CDS.1591
- H2O + gly glu L <-> Glycine + L Glutamate in the cytosol_0. methionyl aminopeptidase, no gene assigned. PROTEIN_ASSOCIATION:(5D01.fsa_assembly.RAST.CDS.696 or 5D01.fsa_assembly.RAST.CDS.2097 or 5D01.fsa_assembly.RAST.CDS.4152 or 5D01.fsa_assembly.RAST.CDS.371 or 5D01.fsa_assembly.RAST.CDS.732)
- 2 Oxoglutarate + L Tyrosine <-> L Glutamate + p hydroxyphenylpyruvate in the cytosol_0. L tyrosine 2 oxoglutarate aminotransferase, no gene assigned. PROTEIN_ASSOCIATION:((5D01.fsa_assembly.RAST.CDS.2171 or 5D01.fsa_assembly.RAST.CDS.4226 or 5D01.fsa_assembly.RAST.CDS.674 or 5D01.fsa_assembly.RAST.CDS.115 or 5D01.fsa_assembly.RAST.CDS.1322 or 5D01.fsa_assembly.RAST.CDS.3644 or 5D01.fsa_assembly.RAST.CDS.487) or (5D01.fsa_assembly.RAST.CDS.2720 and 5D01.fsa_assembly.RAST.CDS.3410) or 5D01.fsa_assembly.RAST.CDS.2720)
- ATP + L Glutamate + NH3 -> H plus + ADP + Phosphate + L Glutamine in the cytosol_0. L Glutamate ammonia ligase ADP forming, no gene assigned. PROTEIN_ASSOCIATION:(5D01.fsa_assembly.RAST.CDS.2290 or (5D01.fsa_assembly.RAST.CDS.3675 or 5D01.fsa_assembly.RAST.CDS.3673 or 5D01.fsa_assembly.RAST.CDS.1535) or 5D01.fsa_assembly.RAST.CDS.48)
- ATP + H2O + XMP + L Glutamine -> PPi + 3 H plus + AMP + L Glutamate + GMP in the cytosol_0. Xanthosine 5 phosphate L glutamine amido ligase AMP forming, no gene assigned. PROTEIN_ASSOCIATION:(5D01.fsa_assembly.RAST.CDS.1333 or 5D01.fsa_assembly.RAST.CDS.1333)
- H2O + ala L glu L <-> L Glutamate + L Alanine in the cytosol_0. methionyl aminopeptidase, no gene assigned. PROTEIN_ASSOCIATION:(5D01.fsa_assembly.RAST.CDS.696 or 5D01.fsa_assembly.RAST.CDS.2097 or 5D01.fsa_assembly.RAST.CDS.4152 or 5D01.fsa_assembly.RAST.CDS.371 or 5D01.fsa_assembly.RAST.CDS.732)
- H plus + L Glutamate + L 3 Cyanoalanine -> H2O + CO2 + gamma Glutamyl 3 aminopropiononitrile in the cytosol_0. gamma glutamyltranspeptidase family protein, no gene assigned. PROTEIN_ASSOCIATION:(5D01.fsa_assembly.RAST.CDS.3367 or 5D01.fsa_assembly.RAST.CDS.1675)
- H2O + L Glutamate + NADP <-> H plus + NADPH + NH3 + 2 Oxoglutarate in the cytosol_0. L Glutamate NADP plus oxidoreductase deaminating, no gene assigned. PROTEIN_ASSOCIATION:(5D01.fsa_assembly.RAST.CDS.1203 or 5D01.fsa_assembly.RAST.CDS.1966 or (5D01.fsa_assembly.RAST.CDS.1433 or 5D01.fsa_assembly.RAST.CDS.949 or 5D01.fsa_assembly.RAST.CDS.2928 or 5D01.fsa_assembly.RAST.CDS.3743 or 5D01.fsa_assembly.RAST.CDS.3005 or 5D01.fsa_assembly.RAST.CDS.3537 or 5D01.fsa_assembly.RAST.CDS.3696 or 5D01.fsa_assembly.RAST.CDS.3402 or 5D01.fsa_assembly.RAST.CDS.2912 or 5D01.fsa_assembly.RAST.CDS.2687 or 5D01.fsa_assembly.RAST.CDS.1969 or 5D01.fsa_assembly.RAST.CDS.1266 or 5D01.fsa_assembly.RAST.CDS.47 or 5D01.fsa_assembly.RAST.CDS.3457 or 5D01.fsa_assembly.RAS
- H2O + NAD + Saccharopine <-> H plus + NADH + 2 Oxoglutarate + L Lysine in the cytosol_0. N6 L 1 3 Dicarboxypropyl L lysine NAD plus oxidoreductase L lysine forming, no gene assigned. PROTEIN_ASSOCIATION:5D01.fsa_assembly.RAST.CDS.574
- 2 Oxoglutarate + N Succinyl L 2 6 diaminopimelate <-> L Glutamate + N Succinyl L 2 amino 6 oxopimelate in the cytosol_0. N Succinyl L 2 6 diaminoheptanedioate 2 oxoglutarate amino transferase, no gene assigned. PROTEIN_ASSOCIATION:5D01.fsa_assembly.RAST.CDS.1682
- 2 Oxoglutarate + L Aspartate <-> L Glutamate + Oxaloacetate in the cytosol_0. L Aspartate 2 oxoglutarate aminotransferase, no gene assigned. PROTEIN_ASSOCIATION:((5D01.fsa_assembly.RAST.CDS.1322 or 5D01.fsa_assembly.RAST.CDS.3644 or 5D01.fsa_assembly.RAST.CDS.487 or 5D01.fsa_assembly.RAST.CDS.674 or 5D01.fsa_assembly.RAST.CDS.115 or 5D01.fsa_assembly.RAST.CDS.2171 or 5D01.fsa_assembly.RAST.CDS.4226) or 5D01.fsa_assembly.RAST.CDS.3410)
- GSH + H2O <-> L Glutamate + Cys Gly in the cytosol_0. glutathione gamma glutamylaminopeptidase, no gene assigned. PROTEIN_ASSOCIATION:(5D01.fsa_assembly.RAST.CDS.3367 or 5D01.fsa_assembly.RAST.CDS.1675)
- L Glutamine + Chorismate <-> L Glutamate + ADC in the cytosol_0. chorismate L glutamine aminotransferase, no gene assigned. PROTEIN_ASSOCIATION:(5D01.fsa_assembly.RAST.CDS.2176 or 5D01.fsa_assembly.RAST.CDS.1113)
- 2 Oxoglutarate + L Valine <-> L Glutamate + 3 Methyl 2 oxobutanoate in the cytosol_0. L Valine 2 oxoglutarate aminotransferase, no gene assigned. PROTEIN_ASSOCIATION:(5D01.fsa_assembly.RAST.CDS.2009 or 5D01.fsa_assembly.RAST.CDS.1083)
- 2 Oxoglutarate + L Leucine <-> L Glutamate + 4MOP in the cytosol_0. L Leucine 2 oxoglutarate aminotransferase, no gene assigned. PROTEIN_ASSOCIATION:(5D01.fsa_assembly.RAST.CDS.1083 or 5D01.fsa_assembly.RAST.CDS.2009)
- 2 L Glutamate + NADP <-> H plus + NADPH + 2 Oxoglutarate + L Glutamine in the cytosol_0. L Glutamate NADP plus oxidoreductase transaminating, no gene assigned. PROTEIN_ASSOCIATION:(5D01.fsa_assembly.RAST.CDS.1966 and (5D01.fsa_assembly.RAST.CDS.3696 or 5D01.fsa_assembly.RAST.CDS.3537 or 5D01.fsa_assembly.RAST.CDS.3005 or 5D01.fsa_assembly.RAST.CDS.3743 or 5D01.fsa_assembly.RAST.CDS.949 or 5D01.fsa_assembly.RAST.CDS.2928 or 5D01.fsa_assembly.RAST.CDS.1433 or 5D01.fsa_assembly.RAST.CDS.3457 or 5D01.fsa_assembly.RAST.CDS.47 or 5D01.fsa_assembly.RAST.CDS.1266 or 5D01.fsa_assembly.RAST.CDS.3658 or 5D01.fsa_assembly.RAST.CDS.1910 or 5D01.fsa_assembly.RAST.CDS.1969 or 5D01.fsa_assembly.RAST.CDS.2687 or 5D01.fsa_assembly.RAST.CDS.2912 or 5D01.fsa_assembly.RA
- 2 Oxoglutarate + phosphoserine <-> L Glutamate + 3 Phosphonooxypyruvate in the cytosol_0. 3 Phosphoserine 2 oxoglutarate aminotransferase, no gene assigned. PROTEIN_ASSOCIATION:5D01.fsa_assembly.RAST.CDS.2991
- L Glutamate <-> D Glutamate in the cytosol_0. glutamate racemase, no gene assigned. PROTEIN_ASSOCIATION:(5D01.fsa_assembly.RAST.CDS.2194 or 5D01.fsa_assembly.RAST.CDS.611)
- ATP + D Glutamate + UDP N acetylmuramoyl L alanine -> H plus + ADP + Phosphate + UDP N acetylmuramoyl L alanyl D glutamate in the cytosol_0. UDP N acetylmuramoyl L alanine D glutamate ligaseADP forming, no gene assigned. PROTEIN_ASSOCIATION:5D01.fsa_assembly.RAST.CDS.330
- H plus + H2O + 4 Imidazolone 5 propanoate -> N Formimino L glutamate in the cytosol_0. 4 imidazolone 5 propanoate amidohydrolase, no gene assigned. PROTEIN_ASSOCIATION:(5D01.fsa_assembly.RAST.CDS.2863 or 5D01.fsa_assembly.RAST.CDS.3864)
- H2O + N Formimino L glutamate <-> NH3 + N Formyl L glutamate in the cytosol_0. N Formimino L glutamate iminohydrolase, no gene assigned. PROTEIN_ASSOCIATION:(5D01.fsa_assembly.RAST.CDS.2862 or 5D01.fsa_assembly.RAST.CDS.3865)
- H2O + NAD + L Valine <-> H plus + NADH + NH3 + 3 Methyl 2 oxobutanoate in the cytosol_0. L Valine NAD plus oxidoreductasedeaminating, no gene assigned. PROTEIN_ASSOCIATION:5D01.fsa_assembly.RAST.CDS.757
- Biotinyl 5 AMP + Apo carboxylase <-> H plus + AMP + Holo carboxylase in the cytosol_0. Biotinyl 5 AMP apo carboxylase ligase AMP forming, no gene assigned. PROTEIN_ASSOCIATION:(5D01.fsa_assembly.RAST.CDS.454 or 5D01.fsa_assembly.RAST.CDS.3529)
- H2O + 1 Acyl sn glycero 3 phosphoglycerol octadecanoyl <-> H plus + Glycerophosphoglycerol + ocdca in the cytosol_0. Lysophospholipase L1 2 acylglycerophosphoglycerol n C18 0 periplasm, no gene assigned. PROTEIN_ASSOCIATION:5D01.fsa_assembly.RAST.CDS.1245
- 4 H plus + O2 + 4 Cytochrome c2 plus -> 2 H2O + 4 Cytochrome c3 plus in the cytosol_0. Ferrocytochrome c oxygen oxidoreductase, no gene assigned. PROTEIN_ASSOCIATION:(5D01.fsa_assembly.RAST.CDS.288 or 5D01.fsa_assembly.RAST.CDS.4119 or 5D01.fsa_assembly.RAST.CDS.292)
- L Lactate + 2 Cytochrome c3 plus <-> 2 H plus + Pyruvate + 2 Cytochrome c2 plus in the cytosol_0. S Lactate ferricytochrome c 2 oxidoreductase, no gene assigned. PROTEIN_ASSOCIATION:(5D01.fsa_assembly.RAST.CDS.4113 or 5D01.fsa_assembly.RAST.CDS.97 or 5D01.fsa_assembly.RAST.CDS.558 or 5D01.fsa_assembly.RAST.CDS.2848 or 5D01.fsa_assembly.RAST.CDS.2397)
- Pyruvate + CTP -> H plus + CDP + Phosphoenolpyruvate in the cytosol_0. CTP pyruvate 2 O phosphotransferase, no gene assigned. PROTEIN_ASSOCIATION:(5D01.fsa_assembly.RAST.CDS.2399 or 5D01.fsa_assembly.RAST.CDS.622 or 5D01.fsa_assembly.RAST.CDS.150)
- applipoprotein + phosphatidylethanolamine dihexadecanoyl <-> H plus + 2 Acyl sn glycero 3 phosphoethanolamine n C16 0 + Lipoprotein in the cytosol_0. apolipoprotein N acyltransferase phosphatidylethanolamine periplasm, no gene assigned. PROTEIN_ASSOCIATION:5D01.fsa_assembly.RAST.CDS.2824
- H2O + 2 hexadec 9 enoyl sn glycerol 3 phosphate <-> 2 H plus + hexadecenoate + Glycerol 3 phosphate in the cytosol_0. Lysophospholipase L2 2 acylglycerophosphotidate n C16 1, no gene assigned. PROTEIN_ASSOCIATION:5D01.fsa_assembly.RAST.CDS.1245
- H plus + L Tryptophan -> CO2 + Tryptamine in the cytosol_0. L Tryptophan decarboxy lyase, no gene assigned. PROTEIN_ASSOCIATION:(5D01.fsa_assembly.RAST.CDS.778 or 5D01.fsa_assembly.RAST.CDS.745)
- H plus + Prephenate -> H2O + CO2 + Phenylpyruvate in the cytosol_0. prephenate hydro lyase decarboxylating phenylpyruvate forming, no gene assigned. PROTEIN_ASSOCIATION:(5D01.fsa_assembly.RAST.CDS.820 or 5D01.fsa_assembly.RAST.CDS.793)
- O2 + Phenylpyruvate -> CO2 + 2 Hydroxyphenylacetate in the cytosol_0. Phenylpyruvate oxygen oxidoreductase hydroxylating decarboxylating, no gene assigned. PROTEIN_ASSOCIATION:5D01.fsa_assembly.RAST.CDS.1256
- 2 Oxoglutarate + L Phenylalanine <-> L Glutamate + Phenylpyruvate in the cytosol_0. L Phenylalanine 2 oxoglutarate aminotransferase, no gene assigned. PROTEIN_ASSOCIATION:((5D01.fsa_assembly.RAST.CDS.2720 and 5D01.fsa_assembly.RAST.CDS.3410) or 5D01.fsa_assembly.RAST.CDS.2720 or 5D01.fsa_assembly.RAST.CDS.2160 or (5D01.fsa_assembly.RAST.CDS.674 or 5D01.fsa_assembly.RAST.CDS.115 or 5D01.fsa_assembly.RAST.CDS.2171 or 5D01.fsa_assembly.RAST.CDS.4226 or 5D01.fsa_assembly.RAST.CDS.1322 or 5D01.fsa_assembly.RAST.CDS.3644 or 5D01.fsa_assembly.RAST.CDS.487))
- 2 H2O + NADP + 1 Pyrroline 5 carboxylate <-> H plus + L Glutamate + NADPH in the cytosol_0. S 1 pyrroline 5 carboxylate NADP plus oxidoreductase, no gene assigned. PROTEIN_ASSOCIATION:5D01.fsa_assembly.RAST.CDS.1175
- Dihydropteroate + ATP + L Glutamate -> H plus + ADP + Phosphate + Dihydrofolate in the cytosol_0. 7 8 dihydropteroate L glutamate ligase ADP forming, no gene assigned. PROTEIN_ASSOCIATION:(5D01.fsa_assembly.RAST.CDS.711 and 5D01.fsa_assembly.RAST.CDS.711)
- applipoprotein + Phosphatidylglycerol dihexadecanoyl <-> H plus + Lipoprotein + 2 Acyl sn glycero 3 phosphoglycerol hexadecanoyl in the cytosol_0. apolipoprotein N acyltransferase phosphatidylglycerol periplasm, no gene assigned. PROTEIN_ASSOCIATION:5D01.fsa_assembly.RAST.CDS.2824
- NADP + Glycerate <-> H plus + NADPH + Tartronate semialdehyde in the cytosol_0. Glycerate NADP plus oxidoreductase, no gene assigned. PROTEIN_ASSOCIATION:5D01.fsa_assembly.RAST.CDS.1363
- NADP + L Pipecolate <-> 2 H plus + NADPH + delta1 Piperideine 2 carboxylate in the cytosol_0. L Pipecolate NADP plus 2 oxidoreductase, no gene assigned. PROTEIN_ASSOCIATION:5D01.fsa_assembly.RAST.CDS.3838
- 2 H plus + phosphatidylserine didodecanoyl -> CO2 + phosphatidylethanolamine didodecanoyl in the cytosol_0. Phosphatidylserine decarboxylase n C12 0, no gene assigned. PROTEIN_ASSOCIATION:5D01.fsa_assembly.RAST.CDS.2087
- NADP + R 3 Hydroxybutanoyl CoA <-> H plus + NADPH + Acetoacetyl CoA in the cytosol_0. 3 Hydroxybutanoyl CoA NADP plus oxidoreductase, no gene assigned. PROTEIN_ASSOCIATION:5D01.fsa_assembly.RAST.CDS.1006
- 2 H plus + NADH + But 2 enoyl acyl carrier protein -> NAD + Butyryl ACP in the cytosol_0. Butyryl acyl carrier protein malonyl CoA C acyltransferasedecarboxylating oxoacyl and enoyl reducing, no gene assigned. PROTEIN_ASSOCIATION:(5D01.fsa_assembly.RAST.CDS.2809 or 5D01.fsa_assembly.RAST.CDS.1475 or 5D01.fsa_assembly.RAST.CDS.2169)
- H2O + 1 Acyl sn glycero 3 phosphoethanolamine tetradecanoyl <-> H plus + Glycerophosphoethanolamine + Myristic acid in the cytosol_0. Lysophospholipase L1 2 acylglycerophosphoethanolamine n C14 0 periplasm, no gene assigned. PROTEIN_ASSOCIATION:5D01.fsa_assembly.RAST.CDS.1245
- 2 H plus + Dianteisopentadecanoylphosphatidylserine -> CO2 + Dianteisopentadecanoylphosphatidylethanolamine in the cytosol_0. anteisopentadecanoyl phosphatidylserine decarboxylase, no gene assigned. PROTEIN_ASSOCIATION:5D01.fsa_assembly.RAST.CDS.2087
- H plus + FAD + Decanoyl CoA <-> FADH2 + 2E Decenoyl CoA in the cytosol_0. Decanoyl CoA acceptor 2 3 oxidoreductase, no gene assigned. PROTEIN_ASSOCIATION:(5D01.fsa_assembly.RAST.CDS.2268 or (5D01.fsa_assembly.RAST.CDS.1110 or 5D01.fsa_assembly.RAST.CDS.2136 or 5D01.fsa_assembly.RAST.CDS.2623 or 5D01.fsa_assembly.RAST.CDS.2598 or 5D01.fsa_assembly.RAST.CDS.4061 or 5D01.fsa_assembly.RAST.CDS.3147 or 5D01.fsa_assembly.RAST.CDS.3310 or 5D01.fsa_assembly.RAST.CDS.4168 or 5D01.fsa_assembly.RAST.CDS.3437) or (5D01.fsa_assembly.RAST.CDS.2065 or 5D01.fsa_assembly.RAST.CDS.1481))
- S Hydroxydecanoyl CoA <-> H2O + 2E Decenoyl CoA in the cytosol_0. S Hydroxydecanoyl CoA hydro lyase, no gene assigned. PROTEIN_ASSOCIATION:((5D01.fsa_assembly.RAST.CDS.2349 or 5D01.fsa_assembly.RAST.CDS.1318 or 5D01.fsa_assembly.RAST.CDS.3388 or 5D01.fsa_assembly.RAST.CDS.4165 or 5D01.fsa_assembly.RAST.CDS.1460 or 5D01.fsa_assembly.RAST.CDS.935 or 5D01.fsa_assembly.RAST.CDS.2068 or 5D01.fsa_assembly.RAST.CDS.2063 or 5D01.fsa_assembly.RAST.CDS.2722 or 5D01.fsa_assembly.RAST.CDS.4236 or 5D01.fsa_assembly.RAST.CDS.2187) or 5D01.fsa_assembly.RAST.CDS.2948)
- H plus + ATP + dGMP <-> ADP + dGDP in the cytosol_0. ATP dGMP phosphotransferase, no gene assigned. PROTEIN_ASSOCIATION:5D01.fsa_assembly.RAST.CDS.3262
- ATP + dGDP <-> ADP + dGTP in the cytosol_0. ATP dGDP phosphotransferase, no gene assigned. PROTEIN_ASSOCIATION:5D01.fsa_assembly.RAST.CDS.2092
- H2O + dGTP -> PPi + 2 H plus + dGMP in the cytosol_0. 2 Deoxyguanosine 5 triphosphate diphosphohydrolase, no gene assigned. PROTEIN_ASSOCIATION:5D01.fsa_assembly.RAST.CDS.2111
- NADP + GDP L rhamnose <-> H plus + NADPH + GDP 4 oxo L rhamnose in the cytosol_0. dTDP 6 deoxy L mannose NADP plus 4 oxidoreductase, no gene assigned. PROTEIN_ASSOCIATION:5D01.fsa_assembly.RAST.CDS.1952
- 2 H plus + phosphatidylserine dihexadec 9 enoyl -> CO2 + phosphatidylethanolamine dihexadec 9enoyl in the cytosol_0. Phosphatidylserine decarboxylase n C16 1, no gene assigned. PROTEIN_ASSOCIATION:5D01.fsa_assembly.RAST.CDS.2087
- H plus + NADH + 1 Hydroxy 2 methyl 2 butenyl 4 diphosphate -> H2O + NAD + DMAPP in the cytosol_0. R08210, no gene assigned. PROTEIN_ASSOCIATION:5D01.fsa_assembly.RAST.CDS.1567
- DMAPP + Isopentenyldiphosphate -> PPi + H plus + Geranyldiphosphate in the cytosol_0. GPPSYN RXN, no gene assigned. PROTEIN_ASSOCIATION:Unknown
- H2O + L Kynurenine <-> H plus + L Alanine + Anthranilate in the cytosol_0. L Kynurenine hydrolase, no gene assigned. PROTEIN_ASSOCIATION:5D01.fsa_assembly.RAST.CDS.2594
- H2O + ala L Thr L <-> L Alanine + L Threonine in the cytosol_0. methionyl aminopeptidase, no gene assigned. PROTEIN_ASSOCIATION:(5D01.fsa_assembly.RAST.CDS.696 or 5D01.fsa_assembly.RAST.CDS.2097 or 5D01.fsa_assembly.RAST.CDS.4152 or 5D01.fsa_assembly.RAST.CDS.371 or 5D01.fsa_assembly.RAST.CDS.732)
- H2O + Ala Gln <-> L Alanine + L Glutamine in the cytosol_0. RXN0 6976c, no gene assigned. PROTEIN_ASSOCIATION:(5D01.fsa_assembly.RAST.CDS.696 or 5D01.fsa_assembly.RAST.CDS.2097 or 5D01.fsa_assembly.RAST.CDS.4152 or 5D01.fsa_assembly.RAST.CDS.371 or 5D01.fsa_assembly.RAST.CDS.732)
- ATP + L Alanine + UDP MurNAc -> H plus + ADP + Phosphate + UDP N acetylmuramoyl L alanine in the cytosol_0. UDP N acetylmuramate L alanine ligase ADP forming, no gene assigned. PROTEIN_ASSOCIATION:5D01.fsa_assembly.RAST.CDS.340
- H2O + 2 Acyl sn glycero 3 phosphoglycerol octadecanoyl <-> H plus + Glycerophosphoglycerol + ocdca in the cytosol_0. Lysophospholipase L2 2 acylglycerophosphoglycerol n C18 0, no gene assigned. PROTEIN_ASSOCIATION:5D01.fsa_assembly.RAST.CDS.1245
- H2O + NAD + Glyoxalate <-> 2 H plus + NADH + Oxalate in the cytosol_0. aldehyde dehydrogenase glyoxylate NAD, no gene assigned. PROTEIN_ASSOCIATION:(5D01.fsa_assembly.RAST.CDS.2025 or 5D01.fsa_assembly.RAST.CDS.3834 or 5D01.fsa_assembly.RAST.CDS.3745 or 5D01.fsa_assembly.RAST.CDS.1542 or 5D01.fsa_assembly.RAST.CDS.1658 or 5D01.fsa_assembly.RAST.CDS.589 or 5D01.fsa_assembly.RAST.CDS.1164 or 5D01.fsa_assembly.RAST.CDS.2296 or 5D01.fsa_assembly.RAST.CDS.15 or 5D01.fsa_assembly.RAST.CDS.4158)
- H2O + 1 Acyl sn glycero 3 phosphoglycerol tetradec 7 enoyl <-> H plus + Glycerophosphoglycerol + tetradecenoate in the cytosol_0. Lysophospholipase L1 2 acylglycerophosphoglycerol n C14 1 periplasm, no gene assigned. PROTEIN_ASSOCIATION:5D01.fsa_assembly.RAST.CDS.1245
- NADP + R 3 Hydroxydecanoyl acyl carrier protein <-> H plus + NADPH + 3 oxodecanoyl acp in the cytosol_0. 3R 3 Hydroxydecanoyl acyl carrier protein NADP plus oxidoreductase, no gene assigned. PROTEIN_ASSOCIATION:5D01.fsa_assembly.RAST.CDS.3118
- H plus + 1 tetradec 7 enoyl sn glycerol 3 phosphate + Tetradecenoyl ACP -> ACP + 1 2 ditetradec 7 enoyl sn glycerol 3 phosphate in the cytosol_0. 1 tetradec 7 enoyl sn glycerol 3 phosphate O acyltransferase n C14 1, no gene assigned. PROTEIN_ASSOCIATION:5D01.fsa_assembly.RAST.CDS.1257
- ATP + ACP + Decanoate -> PPi + H plus + AMP + Decanoyl ACP in the cytosol_0. acyl acyl carrier protein synthetase n C10 0, no gene assigned. PROTEIN_ASSOCIATION:(5D01.fsa_assembly.RAST.CDS.3119 or 5D01.fsa_assembly.RAST.CDS.3282)
- H plus + FAD + Glutaryl CoA -> CO2 + FADH2 + Crotonyl CoA in the cytosol_0. Glutaryl CoA acceptor 2 3 oxidoreductase decarboxylating, no gene assigned. PROTEIN_ASSOCIATION:(5D01.fsa_assembly.RAST.CDS.198 or (5D01.fsa_assembly.RAST.CDS.3437 or 5D01.fsa_assembly.RAST.CDS.4168 or 5D01.fsa_assembly.RAST.CDS.3147 or 5D01.fsa_assembly.RAST.CDS.3310 or 5D01.fsa_assembly.RAST.CDS.4061 or 5D01.fsa_assembly.RAST.CDS.2623 or 5D01.fsa_assembly.RAST.CDS.2598 or 5D01.fsa_assembly.RAST.CDS.2136 or 5D01.fsa_assembly.RAST.CDS.1110))
- NAD + 3 Isopropylmalate <-> H plus + NADH + 2 isopropyl 3 oxosuccinate in the cytosol_0. 3 Isopropylmalate NAD plus oxidoreductase, no gene assigned. PROTEIN_ASSOCIATION:5D01.fsa_assembly.RAST.CDS.1620
- H plus + H2O + FAD + D Alanine <-> Pyruvate + NH3 + FADH2 in the cytosol_0. D Amino acid dehydrogenase, no gene assigned. PROTEIN_ASSOCIATION:5D01.fsa_assembly.RAST.CDS.3839
- Pyruvate + GTP -> H plus + Phosphoenolpyruvate + GDP in the cytosol_0. GTP pyruvate 2 O phosphotransferase, no gene assigned. PROTEIN_ASSOCIATION:(5D01.fsa_assembly.RAST.CDS.2399 or 5D01.fsa_assembly.RAST.CDS.622 or 5D01.fsa_assembly.RAST.CDS.150)
- H2O + 2 hexadecanoyl sn glycerol 3 phosphate <-> 2 H plus + Glycerol 3 phosphate + Palmitate in the cytosol_0. Lysophospholipase L2 2 acylglycerophosphotidate n C16 0, no gene assigned. PROTEIN_ASSOCIATION:5D01.fsa_assembly.RAST.CDS.1245
- NAD + D Lactaldehyde <-> H plus + NADH + 2 Oxopropanal in the cytosol_0. Lactaldehyde NAD plus oxidoreductase, no gene assigned. PROTEIN_ASSOCIATION:(5D01.fsa_assembly.RAST.CDS.3366 or 5D01.fsa_assembly.RAST.CDS.3366)
- H plus + L Phenylalanine -> CO2 + Phenethylamine in the cytosol_0. L phenylalanine carboxy lyase phenylethylamine forming, no gene assigned. PROTEIN_ASSOCIATION:(5D01.fsa_assembly.RAST.CDS.745 or 5D01.fsa_assembly.RAST.CDS.778)
- NAD + Glycerol 3 phosphate <-> H plus + NADH + Glycerone phosphate in the cytosol_0. sn Glycerol 3 phosphate NAD plus 2 oxidoreductase, no gene assigned. PROTEIN_ASSOCIATION:5D01.fsa_assembly.RAST.CDS.1790
- H2O + NAD + L Isoleucine <-> H plus + NADH + NH3 + 3MOP in the cytosol_0. L Isoleucine NAD plus oxidoreductasedeaminating, no gene assigned. PROTEIN_ASSOCIATION:5D01.fsa_assembly.RAST.CDS.757
- H plus + NADH + Dihydrobiopterin <-> NAD + Tetrahydrobiopterin in the cytosol_0. 5 6 7 8 tetrahydrobiopterin NAD plus oxidoreductase, no gene assigned. PROTEIN_ASSOCIATION:5D01.fsa_assembly.RAST.CDS.2834
- H plus + NADPH + Dihydrobiopterin <-> NADP + Tetrahydrobiopterin in the cytosol_0. 5 6 7 8 tetrahydrobiopterin NADP plus oxidoreductase, no gene assigned. PROTEIN_ASSOCIATION:5D01.fsa_assembly.RAST.CDS.2834
- H2O + 2 Acyl sn glycero 3 phosphoglycerol tetradecanoyl <-> H plus + Glycerophosphoglycerol + Myristic acid in the cytosol_0. Lysophospholipase L2 2 acylglycerophosphoglycerol n C14 0, no gene assigned. PROTEIN_ASSOCIATION:5D01.fsa_assembly.RAST.CDS.1245
- 2 H plus + Tetrahydrofolate + N Formyl GAR <-> H2O + 5 10 Methenyltetrahydrofolate + GAR in the cytosol_0. R04326, no gene assigned. PROTEIN_ASSOCIATION:5D01.fsa_assembly.RAST.CDS.2241
- NADP + 5 10 Methylenetetrahydrofolate <-> NADPH + 5 10 Methenyltetrahydrofolate in the cytosol_0. 5 10 methylenetetrahydrofolate NADP plus oxidoreductase, no gene assigned. PROTEIN_ASSOCIATION:(5D01.fsa_assembly.RAST.CDS.2792 or 5D01.fsa_assembly.RAST.CDS.2791)
- H2O + 5 10 Methenyltetrahydrofolate <-> H plus + 5 Formyltetrahydrofolate in the cytosol_0. S Aminomethyldihydrolipoylprotein 6S tetrahydrofolate aminomethyltransferase ammonia forming, no gene assigned. PROTEIN_ASSOCIATION:5D01.fsa_assembly.RAST.CDS.2606
- 2 H plus + Diisopentadecanoylphosphatidylserine -> CO2 + Diisopentadecanoylphosphatidylethanolamine in the cytosol_0. isopentadecanoyl phosphatidylserine decarboxylase, no gene assigned. PROTEIN_ASSOCIATION:5D01.fsa_assembly.RAST.CDS.2087
- H plus + meso 2 6 Diaminopimelate -> CO2 + L Lysine in the cytosol_0. meso 2 6 diaminoheptanedioate carboxy lyase L lysine forming, no gene assigned. PROTEIN_ASSOCIATION:5D01.fsa_assembly.RAST.CDS.1024
- H2O + NAD + L Leucine <-> H plus + NADH + NH3 + 4MOP in the cytosol_0. L leucine NAD plus oxidoreductase deaminating, no gene assigned. PROTEIN_ASSOCIATION:5D01.fsa_assembly.RAST.CDS.757
- 4 H plus + NAD + 3S 3 Hydroxyadipyl CoA <-> NADH + 3 Oxoadipyl CoA in the cytosol_0. S 3 hydroxyacyl CoA NAD plus oxidoreductase, no gene assigned. PROTEIN_ASSOCIATION:((5D01.fsa_assembly.RAST.CDS.2063 or 5D01.fsa_assembly.RAST.CDS.366 or 5D01.fsa_assembly.RAST.CDS.2620 or 5D01.fsa_assembly.RAST.CDS.4236 or 5D01.fsa_assembly.RAST.CDS.4169) and (5D01.fsa_assembly.RAST.CDS.2620 or 5D01.fsa_assembly.RAST.CDS.4169))
- H plus + NADH + 2E Octenoyl acp -> NAD + Octanoyl ACP in the cytosol_0. Octanoyl acyl carrier protein malonyl CoA C acyltransferasedecarboxylating oxoacyl and enoyl reducing, no gene assigned. PROTEIN_ASSOCIATION:(5D01.fsa_assembly.RAST.CDS.1475 or 5D01.fsa_assembly.RAST.CDS.2169 or 5D01.fsa_assembly.RAST.CDS.2809)
- Malonyl acyl carrierprotein + Octanoyl ACP -> CO2 + ACP + 3 oxodecanoyl acp in the cytosol_0. Octanoyl acyl carrier protein malonyl acyl carrier protein C acyltransferase decarboxylating, no gene assigned. PROTEIN_ASSOCIATION:(5D01.fsa_assembly.RAST.CDS.2810 or 5D01.fsa_assembly.RAST.CDS.3120)
- Malonyl acyl carrierprotein + Malonyl acp methyl ester <-> CO2 + ACP + 3 Ketoglutaryl ACP methyl ester in the cytosol_0. 3 oxo glutaryl acp methyl ester synthase, no gene assigned. PROTEIN_ASSOCIATION:(5D01.fsa_assembly.RAST.CDS.2810 or 5D01.fsa_assembly.RAST.CDS.3120)
- Octanoyl ACP + Gcv H <-> H plus + ACP + Octanoylated Gcv H in the cytosol_0. octanoyl GcvH transferase, no gene assigned. PROTEIN_ASSOCIATION:5D01.fsa_assembly.RAST.CDS.4124
- H2O + 1 Acyl sn glycero 3 phosphoethanolamine dodecanoyl <-> H plus + Glycerophosphoethanolamine + ddca in the cytosol_0. Lysophospholipase L1 2 acylglycerophosphoethanolamine n C12 0 periplasm, no gene assigned. PROTEIN_ASSOCIATION:5D01.fsa_assembly.RAST.CDS.1245
- H2O + NAD + L Lactaldehyde <-> 2 H plus + NADH + L Lactate in the cytosol_0. S lactaldehyde NAD plus oxidoreductase, no gene assigned. PROTEIN_ASSOCIATION:5D01.fsa_assembly.RAST.CDS.3782
- H plus + 1 octadec 11 enoyl sn glycerol 3 phosphate + Octadecenoyl ACP -> ACP + 1 2 dioctadec 11 enoyl sn glycerol 3 phosphate in the cytosol_0. 1 octadec 7 enoyl sn glycerol 3 phosphate O acyltransferase n C18 1, no gene assigned. PROTEIN_ASSOCIATION:(5D01.fsa_assembly.RAST.CDS.1257 or (5D01.fsa_assembly.RAST.CDS.3293 or 5D01.fsa_assembly.RAST.CDS.3247))
- ATP + 1 2 Diacyl sn glycerol dioctadec 11 enoyl <-> ADP + 1 2 dioctadec 11 enoyl sn glycerol 3 phosphate in the cytosol_0. diacylglycerol kinase n C18 1, no gene assigned. PROTEIN_ASSOCIATION:5D01.fsa_assembly.RAST.CDS.1134
- CTP + 1 2 dioctadec 11 enoyl sn glycerol 3 phosphate -> PPi + H plus + CDP 1 2 dioctadec 11 enoylglycerol in the cytosol_0. CDP diacylglycerol synthetase n C18 1, no gene assigned. PROTEIN_ASSOCIATION:5D01.fsa_assembly.RAST.CDS.3623
- H plus + NADH + 11 methyl trans dodec 2 enoyl ACP -> NAD + 11 methyl dodecanoyl ACP in the cytosol_0. 11 methyl trans dodec 2 enoyl ACP NAD plus oxidoreductase A specific, no gene assigned. PROTEIN_ASSOCIATION:(5D01.fsa_assembly.RAST.CDS.2809 or 5D01.fsa_assembly.RAST.CDS.1475 or 5D01.fsa_assembly.RAST.CDS.2169)
- H plus + Fumarate + Acetoacetate <-> H2O + Fumarylacetoacetate in the cytosol_0. 4 fumarylacetoacetate fumarylhydrolase, no gene assigned. PROTEIN_ASSOCIATION:(5D01.fsa_assembly.RAST.CDS.774 or 5D01.fsa_assembly.RAST.CDS.841)
- H plus + 2 6 7 Dimethyl 8 1 D ribityllumazine -> Riboflavin + 4 1 D Ribitylamino 5 aminouracil in the cytosol_0. 6 7 Dimethyl 8 1 D ribityllumazine 6 7 dimethyl 8 1 D ribityllumazine 2 3 butanediyltransferase, no gene assigned. PROTEIN_ASSOCIATION:5D01.fsa_assembly.RAST.CDS.1221
- 3 4 dihydroxy 2 butanone4 phosphate + 4 1 D Ribitylamino 5 aminouracil -> H plus + Phosphate + 2 H2O + 6 7 Dimethyl 8 1 D ribityllumazine in the cytosol_0. 5 amino 6 D ribitylaminouracil butanedionetransferase, no gene assigned. PROTEIN_ASSOCIATION:5D01.fsa_assembly.RAST.CDS.1224
- 2 H plus + phosphatidylserine dihexadecanoyl -> CO2 + phosphatidylethanolamine dihexadecanoyl in the cytosol_0. Phosphatidylserine decarboxylase n C16 0, no gene assigned. PROTEIN_ASSOCIATION:5D01.fsa_assembly.RAST.CDS.2087
- NADP + GDP L fucose <-> H plus + NADPH + GDP 4 dehydro D rhamnose in the cytosol_0. GDP L fucose NADP plus 4 oxidoreductase 3 5 epimerizing, no gene assigned. PROTEIN_ASSOCIATION:5D01.fsa_assembly.RAST.CDS.2018
- H plus + H2O + 5 Methylcytosine -> NH3 + Thymine in the cytosol_0. 5 Methylcytosine aminohydrolase, no gene assigned. PROTEIN_ASSOCIATION:5D01.fsa_assembly.RAST.CDS.2079
- Phosphate + Thymidine <-> Thymine + deoxyribose 1 phosphate in the cytosol_0. thymidine phosphate deoxy alpha D ribosyltransferase, no gene assigned. PROTEIN_ASSOCIATION:5D01.fsa_assembly.RAST.CDS.2611
- deoxyribose 1 phosphate <-> deoxyribose 5 phosphate in the cytosol_0. 2 deoxy D ribose 1 phosphate 1 5 phosphomutase, no gene assigned. PROTEIN_ASSOCIATION:5D01.fsa_assembly.RAST.CDS.2612
- deoxyribose 5 phosphate <-> Acetaldehyde + Glyceraldehyde3 phosphate in the cytosol_0. 2 deoxy D ribose 5 phosphate acetaldehyde lyase D glyceraldehyde 3 phosphate forming, no gene assigned. PROTEIN_ASSOCIATION:5D01.fsa_assembly.RAST.CDS.588
- H2O + NAD + Acetaldehyde -> 2 H plus + NADH + Acetate in the cytosol_0. Acetaldehyde NAD plus oxidoreductase, no gene assigned. PROTEIN_ASSOCIATION:(5D01.fsa_assembly.RAST.CDS.2296 or 5D01.fsa_assembly.RAST.CDS.4158 or 5D01.fsa_assembly.RAST.CDS.15 or 5D01.fsa_assembly.RAST.CDS.3834 or 5D01.fsa_assembly.RAST.CDS.3745 or 5D01.fsa_assembly.RAST.CDS.2025 or 5D01.fsa_assembly.RAST.CDS.1164 or 5D01.fsa_assembly.RAST.CDS.589 or 5D01.fsa_assembly.RAST.CDS.1658 or 5D01.fsa_assembly.RAST.CDS.1542)
- ATP + CoA + Acetate -> PPi + H plus + Acetyl CoA + AMP in the cytosol_0. Acetate CoA ligase AMP forming, no gene assigned. PROTEIN_ASSOCIATION:(5D01.fsa_assembly.RAST.CDS.1374 or 5D01.fsa_assembly.RAST.CDS.4179 or 5D01.fsa_assembly.RAST.CDS.2608 or 5D01.fsa_assembly.RAST.CDS.3700 or 5D01.fsa_assembly.RAST.CDS.2135)
- Phosphate + Acetyl CoA -> CoA + Acetylphosphate in the cytosol_0. acetyl CoA phosphate acetyltransferase, no gene assigned. PROTEIN_ASSOCIATION:(5D01.fsa_assembly.RAST.CDS.1474 or 5D01.fsa_assembly.RAST.CDS.3720 or 5D01.fsa_assembly.RAST.CDS.4187)
- ADP + Acetylphosphate -> ATP + Acetate in the cytosol_0. ATP acetate phosphotransferase, no gene assigned. PROTEIN_ASSOCIATION:5D01.fsa_assembly.RAST.CDS.4188
- 3 Hydroxy 3 4 methylpent 3 en 1 ylglutaryl CoA <-> Acetate + 7 Methyl 3 oxo 6 octenoyl CoA in the cytosol_0. 3 hydroxy 3 4 methylpent 3 en 1 ylglutaryl CoA acetate lyase 7 methyl 3 oxooct 6 enoyl CoA forming, no gene assigned. PROTEIN_ASSOCIATION:5D01.fsa_assembly.RAST.CDS.3506
- H2O + UDP 3 O beta hydroxymyristoyl N acetylglucosamine <-> Acetate + UDP 3 O beta hydroxymyristoyl D glucosamine in the cytosol_0. UDP 3 O 3R 3 hydroxymyristoyl N acetylglucosamine amidohydrolase, no gene assigned. PROTEIN_ASSOCIATION:5D01.fsa_assembly.RAST.CDS.349
- HMA + UDP 3 O beta hydroxymyristoyl D glucosamine -> ACP + UDP 2 3 bis3 hydroxytetradecanoylglucosamine in the cytosol_0. 3R 3 hydroxymyristoyl acyl carrier protein UDP 3 O 3R 3 hydroxymyristoyl alpha D glucosamine N acetyltransferase, no gene assigned. PROTEIN_ASSOCIATION:5D01.fsa_assembly.RAST.CDS.3283
- UDP 2 3 bis3 hydroxytetradecanoylglucosamine + Lipid X <-> UDP + Lipid A disaccharide in the cytosol_0. UDP 2 3 bis3 hydroxytetradecanoylglucosamine 2 3 bis 3 hydroxytetradecanoyl alpha D glucosaminyl 1 phosphate 2 3 bis3 hydroxytetradecanoyl glucosaminyltransferase, no gene assigned. PROTEIN_ASSOCIATION:5D01.fsa_assembly.RAST.CDS.3632
- ATP + Lipid A disaccharide -> H plus + ADP + Lipid IVA in the cytosol_0. ATP 2 3 2 3 tetrakis3 hydroxytetradecanoyl D glucosaminyl beta D 1 6 glucosaminyl alpha phosphate 4 O phosphotransferase, no gene assigned. PROTEIN_ASSOCIATION:5D01.fsa_assembly.RAST.CDS.1714
- H2O + 2 Acyl sn glycero 3 phosphoglycerol octadec 11 enoyl <-> H plus + octadecenoate + Glycerophosphoglycerol in the cytosol_0. Lysophospholipase L2 2 acylglycerophosphoglycerol n C18 1, no gene assigned. PROTEIN_ASSOCIATION:5D01.fsa_assembly.RAST.CDS.1245
- H plus + H2O + 2 5 Diamino 6 5 phosphoribosylamino 4 pyrimidineone -> NH3 + 5 Amino 6 5 phosphoribosylaminouracil in the cytosol_0. 2 5 Diamino 6 hydroxy 4 5 phosphoribosylamino pyrimidine 2 aminohydrolase, no gene assigned. PROTEIN_ASSOCIATION:5D01.fsa_assembly.RAST.CDS.1217
- NADP + 5 Amino 6 5 phosphoribitylaminouracil <-> H plus + NADPH + 5 Amino 6 5 phosphoribosylaminouracil in the cytosol_0. 5 amino 6 5 phosphoribitylaminouracil NADP plus 1 oxidoreductase, no gene assigned. PROTEIN_ASSOCIATION:5D01.fsa_assembly.RAST.CDS.1217
- H plus + ATP + 4 Amino 5 phosphomethyl 2 methylpyrimidine -> ADP + 4 Amino 2 methyl 5 diphosphomethylpyrimidine in the cytosol_0. ATP 4 amino 2 methyl 5 phosphomethylpyrimidine phosphotransferase, no gene assigned. PROTEIN_ASSOCIATION:5D01.fsa_assembly.RAST.CDS.929
- 4 Methyl 5 2 phosphoethyl thiazole + 4 Amino 2 methyl 5 diphosphomethylpyrimidine -> PPi + Thiamine phosphate in the cytosol_0. 2 methyl 4 amino 5 hydroxymethylpyrimidine diphosphate 4 methyl 5 2 phosphoethyl thiazole 2 methyl 4 aminopyridine 5 methenyltransferase, no gene assigned. PROTEIN_ASSOCIATION:(5D01.fsa_assembly.RAST.CDS.927 or 5D01.fsa_assembly.RAST.CDS.1403)
- 2 H plus + 4 Amino 2 methyl 5 diphosphomethylpyrimidine + 2 2R 5Z 2 Carboxy 4 methylthiazol 52H ylideneethyl phosphate -> PPi + CO2 + Thiamine phosphate in the cytosol_0. thiamin phosphate synthase, no gene assigned. PROTEIN_ASSOCIATION:5D01.fsa_assembly.RAST.CDS.927
- 2 H plus + 4 Amino 2 methyl 5 diphosphomethylpyrimidine + 2 2 Carboxy 4 methylthiazol 5 ylethyl phosphate -> PPi + CO2 + Thiamine phosphate in the cytosol_0. thiamine phosphate diphosphorylase, no gene assigned. PROTEIN_ASSOCIATION:(5D01.fsa_assembly.RAST.CDS.927 or 5D01.fsa_assembly.RAST.CDS.1403)
- H2O + 1 Acyl sn glycero 3 phosphoglycerol hexadecanoyl <-> H plus + Glycerophosphoglycerol + Palmitate in the cytosol_0. Lysophospholipase L1 2 acylglycerophosphoglycerol n C16 0 periplasm, no gene assigned. PROTEIN_ASSOCIATION:5D01.fsa_assembly.RAST.CDS.1245
- H2O + NAD + L Alanine <-> H plus + Pyruvate + NADH + NH3 in the cytosol_0. L Alanine NAD plus oxidoreductase deaminating, no gene assigned. PROTEIN_ASSOCIATION:5D01.fsa_assembly.RAST.CDS.641
- 3 Oxo 2 methylpropanoate + L Alanine <-> Pyruvate + L 3 Amino isobutyrate in the cytosol_0. L Alanine 3 oxopropanoate aminotransferase, no gene assigned. PROTEIN_ASSOCIATION:(5D01.fsa_assembly.RAST.CDS.2970 or 5D01.fsa_assembly.RAST.CDS.1543)
- 4 Hydroxy 2 oxoglutarate <-> Pyruvate + Glyoxalate in the cytosol_0. 4 hydroxy 2 oxoglutarate glyoxylate lyase pyruvate forming, no gene assigned. PROTEIN_ASSOCIATION:((5D01.fsa_assembly.RAST.CDS.3727 or 5D01.fsa_assembly.RAST.CDS.3805) and (5D01.fsa_assembly.RAST.CDS.3805 or 5D01.fsa_assembly.RAST.CDS.3727))
- H plus + Pyruvate + Glyceraldehyde3 phosphate -> CO2 + 1 deoxy D xylulose5 phosphate in the cytosol_0. 1 Deoxy D xylulose 5 phosphate pyruvate lyase carboxylating, no gene assigned. PROTEIN_ASSOCIATION:5D01.fsa_assembly.RAST.CDS.2002
- 1 deoxy D xylulose5 phosphate + 3 Amino 2 oxopropyl phosphate -> H plus + Phosphate + 2 H2O + Pyridoxine phosphate in the cytosol_0. pyridoxine 5 phosphate synthase, no gene assigned. PROTEIN_ASSOCIATION:5D01.fsa_assembly.RAST.CDS.1561
- NAD + Ureidoglycolate <-> H plus + NADH + Oxalurate in the cytosol_0. S Ureidoglycolate NAD plus oxidoreductase, no gene assigned. PROTEIN_ASSOCIATION:5D01.fsa_assembly.RAST.CDS.3786
- NAD + Carnitine <-> H plus + NADH + 3 Dehydrocarnitine in the cytosol_0. Carnitine NAD plus 3 oxidoreductase, no gene assigned. PROTEIN_ASSOCIATION:5D01.fsa_assembly.RAST.CDS.2533
- H plus + H2O + CTP -> NH3 + UTP in the cytosol_0. CTP aminohydrolase, no gene assigned. PROTEIN_ASSOCIATION:5D01.fsa_assembly.RAST.CDS.2518
- UTP + Glucose 1 phosphate -> PPi + UDP glucose in the cytosol_0. UTP alpha D glucose 1 phosphate uridylyltransferase, no gene assigned. PROTEIN_ASSOCIATION:(5D01.fsa_assembly.RAST.CDS.1905 or 5D01.fsa_assembly.RAST.CDS.1640)
- UDP glucose <-> UDP galactose in the cytosol_0. UDP glucose 4 epimerase, no gene assigned. PROTEIN_ASSOCIATION:(5D01.fsa_assembly.RAST.CDS.2374 or 5D01.fsa_assembly.RAST.CDS.4225 or 5D01.fsa_assembly.RAST.CDS.1906 or 5D01.fsa_assembly.RAST.CDS.3734)
- UDP glucose + glucosyl inner core oligosaccharide lipid A -> UDP + galactosyl glucosyl inner core oligosaccharide lipid A in the cytosol_0. galactosyltransferase I LPS core synthesis, no gene assigned. PROTEIN_ASSOCIATION:Unknown
- UDP glucose + galactosyl glucosyl inner core oligosaccharide lipid A -> UDP + glucosyl galactosyl glucosyl inner core oligosaccharide lipid A in the cytosol_0. glucosyltransferase II LPS core synthesis, no gene assigned. PROTEIN_ASSOCIATION:Unknown
- UDP glucose + glucosyl galactosyl glucosyl inner core oligosaccharide lipid A -> UDP + glucosyl glucosyl galactosyl glucosyl inner core oligosaccharide lipid A in the cytosol_0. glucosyltransferase III LPS core synthesis, no gene assigned. PROTEIN_ASSOCIATION:Unknown
- ADP L glycero D manno heptose + glucosyl glucosyl galactosyl glucosyl inner core oligosaccharide lipid A -> ADP + core oligosaccharide lipid A in the cytosol_0. heptosyltransferase IV LPS core synthesis, no gene assigned. PROTEIN_ASSOCIATION:Unknown